AGORA2 Bifidobacterium breve 2L: Peptide metabolism
Organism: Bifidobacterium breve 2L
18 reactions and 2 genes.

1. Hydrolysis of L-alanyl-L-aspartate, EC 3.4.11.23
   L-alanyl-L-aspartate + Water ⇌ L-alanine + L-aspartate  (cytosol)
   Genes: B2L_RS06810 or B2L_RS03690
   MetaNetX MNXR63966

2. Hydrolysis of L-alanyl-L-glutamine, EC 3.4.11.23
   L-alanyl-L-glutamine + Water ⇌ L-alanine + L-glutamine  (cytosol)
   Genes: B2L_RS06810 or B2L_RS03690
   MetaNetX MNXR63967

3. Hydrolysis of L-alanyl-L-glutamate, EC 3.4.11.23
   L-alanyl-L-glutamate + Water ⇌ L-alanine + L-glutamate  (cytosol)
   Genes: B2L_RS06810 or B2L_RS03690
   MetaNetX MNXR46338

4. Hydrolysis of L-alanylglycine, EC 3.4.11.23
   L-alanylglycine + Water ⇌ L-alanine + Glycine  (cytosol)
   Genes: B2L_RS06810 or B2L_RS03690
   MetaNetX MNXR63968

5. Hydrolysis of L-alanyl-L-histidine, EC 3.4.11.23
   L-alanyl-L-histidine + Water ⇌ L-alanine + L-histidine  (cytosol)
   Genes: B2L_RS06810 or B2L_RS03690
   MetaNetX MNXR63969

6. Hydrolysis of L-alanyl-L-leucine, EC 3.4.11.23
   L-alanyl-L-leucine + Water ⇌ L-alanine + L-leucine  (cytosol)
   Genes: B2L_RS06810 or B2L_RS03690
   MetaNetX MNXR14387

7. Hydrolysis of L-alanyl-L-threonine, EC 3.4.11.23
   L-alanyl-L-threonine + Water ⇌ L-alanine + L-threonine  (cytosol)
   Genes: B2L_RS06810 or B2L_RS03690
   MetaNetX MNXR80879

8. Hydrolysis of L-methionyl-L-alanine, EC 3.4.11.23
   Water + L-methionyl-L-alanine ⇌ L-alanine + L-methionine  (cytosol)
   Genes: B2L_RS06810 or B2L_RS03690
   MetaNetX MNXR80876

9. Hydrolysis of Glycyl-L-methionine, EC 3.4.11.23
   Glycyl-L-methionine + Water ⇌ Glycine + L-methionine  (cytosol)
   Genes: B2L_RS06810 or B2L_RS03690
   MetaNetX MNXR63965

10. Hydrolysis of Glycyl-L-asparagine, EC 3.4.11.23
   Glycyl-L-asparagine + Water ⇌ L-asparagine + Glycine  (cytosol)
   Genes: B2L_RS06810 or B2L_RS03690
   MetaNetX MNXR63971

11. Hydrolysis of Glycyl-L-aspartate, EC 3.4.11.23
   Glycyl-L-aspartate + Water ⇌ L-aspartate + Glycine  (cytosol)
   Genes: B2L_RS06810 or B2L_RS03690
   MetaNetX MNXR63975

12. Hydrolysis of Glycyl-L-glutamine, EC 3.4.11.23
   Glycyl-L-glutamine + Water ⇌ L-glutamine + Glycine  (cytosol)
   Genes: B2L_RS06810 or B2L_RS03690
   MetaNetX MNXR63972

13. Hydrolysis of Glycyl-L-glutamate, EC 3.4.11.23
   Glycyl-L-glutamate + Water ⇌ L-glutamate + Glycine  (cytosol)
   Genes: B2L_RS06810 or B2L_RS03690
   MetaNetX MNXR63973

14. Hydrolysis of Glycylleucine, EC 3.4.11.2
   Glycylleucine + Water ⇌ Glycine + L-leucine  (cytosol)
   Genes: B2L_RS06810 or B2L_RS03690
   MetaNetX MNXR100349

15. Hydrolysis of Glycylphenylalanine, EC 3.4.11.2
   Glycylphenylalanine + Water ⇌ Glycine + L-phenylalanine  (cytosol)
   Genes: B2L_RS06810 or B2L_RS03690
   MetaNetX MNXR100357

16. Hydrolysis of Prolylglycine, EC 3.4.13.18
   Glycylproline + Water ⇌ Glycine + L-proline  (cytosol)
   Genes: B2L_RS06810 or B2L_RS03690
   MetaNetX MNXR100360

17. Hydrolysis of Glycyl-L-tyrosine, EC 3.4.11.23
   Glycyl-L-tyrosine + Water ⇌ Glycine + L-tyrosine  (cytosol)
   Genes: B2L_RS06810 or B2L_RS03690
   MetaNetX MNXR29607

18. Gly-Cys aminopeptidase
   Gly-Cys + Water → L-cysteine + Glycine  (cytosol)
   Genes: B2L_RS06810 or B2L_RS03690
   MetaNetX MNXR29604